De Novo Triacylglycerol Biosynthesis TG(20:3(8Z,11Z,14Z)/20:5(5Z,8Z,11Z,14Z,17Z)/22:5(7Z,10Z,13Z,16Z,19Z)) (SMP0035162, PW036064)

Organism: Homo sapiens
Category: Metabolite Pathway / Metabolic

Summary:
A triglyceride (TG, triacylglycerol, TAG, or triacylglyceride) is an ester derived from glycerol and three fatty acids. Triglycerides are the main constituents of body fat in humans and other animals, as well as vegetable fat. They are also present in the blood to enable the bidirectional transference of adipose fat and blood glucose from the liver, and are a major component of human skin oils. (Wikipedia) De novo biosynthesis of triglycerides is also known as the phosphatidic acid pathway, and it is mainly associated with the liver and adipose tissue. All membrane-localized enzymes are coloured dark green in the image. First, dihydroxyacetone phosphate (or glycerone phosphate) from glycolysis is used by the cytosolic enzyme glycerol-3-phosphate dehydrogenase [NAD(+)] to synthesize sn-glycerol 3-phosphate. Second, the mitochondrial outer membrane enzyme glycerol-3-phosphate acyltransferase esterifies an acyl-group to the sn-1 position of sn-glycerol 3-phosphate to form 1-acyl-sn-glycerol 3-phosphate (lysophosphatidic acid or LPA). The next three steps are localized to the endoplasmic reticulum membrane. The enzyme 1-acyl-sn-glycerol-3-phosphate acyltransferase converts LPA into phosphatidic acid (1,2-diacyl-sn-glycerol 3-phosphate) by esterifying an acyl-group to the sn-2 position of the glycerol backbone. Next, magnesium-dependent phosphatidate phosphatase catalyzes the conversion of phosphatidic acid into diacylglycerol. Last, the enzyme diacylglycerol O-acyltransferase synthesizes triacylglycerol from diacylglycerol and a fatty acyl-CoA.

Reactions:
1. NADH + Dihydroxyacetone phosphate + Hydrogen Ion => NAD + Glycerol 3-phosphate; enzyme: Glycerol-3-phosphate dehydrogenase [NAD(+)], cytoplasmic (GPD1)
2. Dihomo-gamma-Linolenoyl-CoA + Glycerol 3-phosphate => Coenzyme A + LPA(20:3(8Z,11Z,14Z)/0:0); enzyme: Glycerol-3-phosphate acyltransferase 1, mitochondrial (GPAM)
3. Eicosapentaenoyl-CoA + LPA(20:3(8Z,11Z,14Z)/0:0) => Coenzyme A + PA(20:3(8Z,11Z,14Z)/20:5(5Z,8Z,11Z,14Z,17Z)); enzyme: 1-acyl-sn-glycerol-3-phosphate acyltransferase alpha (AGPAT1)
4. Water + PA(20:3(8Z,11Z,14Z)/20:5(5Z,8Z,11Z,14Z,17Z)) => DG(20:3(8Z,11Z,14Z)/20:5(5Z,8Z,11Z,14Z,17Z)/0:0) + Phosphate; enzyme: Phosphatidate phosphatase LPIN1 (LPIN1)
5. DG(20:3(8Z,11Z,14Z)/20:5(5Z,8Z,11Z,14Z,17Z)/0:0) + Clupanodonoyl-CoA => Coenzyme A + TG(20:3(8Z,11Z,14Z)/20:5(5Z,8Z,11Z,14Z,17Z)/22:5(7Z,10Z,13Z,16Z,19Z)); enzyme: Diacylglycerol O-acyltransferase 1 (DGAT1)

Linked pathways:
Glycolysis via Dihydroxyacetone phosphate

Proteins:
Glycerol-3-phosphate acyltransferase 1, mitochondrial (GPAM, Q9HCL2); Glycerol-3-phosphate dehydrogenase [NAD(+)], cytoplasmic (GPD1, P21695); 1-acyl-sn-glycerol-3-phosphate acyltransferase alpha (AGPAT1, Q99943); Diacylglycerol O-acyltransferase 1 (DGAT1, O75907); Phosphatidate phosphatase LPIN1 (LPIN1, Q14693)

Metabolites:
Clupanodonoyl-CoA; Coenzyme A; DG(20:3(8Z,11Z,14Z)/20:5(5Z,8Z,11Z,14Z,17Z)/0:0); Dihomo-gamma-Linolenoyl-CoA; Dihydroxyacetone phosphate; Eicosapentaenoyl-CoA; Glycerol 3-phosphate; Hydrogen Ion; LPA(20:3(8Z,11Z,14Z)/0:0); NAD; NADH; PA(20:3(8Z,11Z,14Z)/20:5(5Z,8Z,11Z,14Z,17Z)); Phosphate; TG(20:3(8Z,11Z,14Z)/20:5(5Z,8Z,11Z,14Z,17Z)/22:5(7Z,10Z,13Z,16Z,19Z)); Water

References:
PMID 18238778, PMID 21873652, PMID 16214399, PMID 8944226, PMID 24549054, PMID 7772607, PMID 14702039, PMID 17974005